Gut microbiome atlas model msp_0450: Reactions with no subsystem (part 2 of 3)
Organism: Clostridiales bacterium UBA4224 (metagenomic species pangenome msp_0450)
471 reactions.

reaction | equation | compartment | EC | gene rule | PMID
glycerol-3-phosphate acyltransferase (C18:0) | Glycerol-3-phosphate + Octadecanoyl-ACP => ACP + 1-octadecanoyl-sn-glycerol 3-phosphate | cytosol | 2.3.1.15 | - | -
1-octadecanoyl-sn-glycerol 3-phosphate O-acyltransferase (n-C18:0) | Octadecanoyl-ACP + 1-octadecanoyl-sn-glycerol 3-phosphate => ACP + 1,2-dioctadecanoyl-sn-glycerol 3-phosphate | cytosol | 2.3.1.51 | - | -
Phosphatidate phosphatase (n-C18:0) | H2O + 1,2-dioctadecanoyl-sn-glycerol 3-phosphate => Phosphate + H+ + 1,2-Diacyl-sn-glycerol dioctadecanoyl | cytosol | 3.1.3.4 | - | -
diacylglycerol kinase (n-C18:0) | ATP + 1,2-Diacyl-sn-glycerol dioctadecanoyl => ADP + 1,2-dioctadecanoyl-sn-glycerol 3-phosphate | cytosol | 2.7.1.107 | - | -
Lysophospholipase L1 (2-acylglycerophosphotidate, n-C18:0) (periplasm) | H2O + 1-octadecanoyl-sn-glycerol 3-phosphate => H+ + Glycerol-3-phosphate + ocdca | cytosol | 3.1.1.5 | - | -
palmitoyl-glycerol-3-phosphate O-acyltransferase | Glycerol-3-phosphate + Palmitoyl-CoA => CoA + 1-hexadecanoyl-sn-glycerol 3-phosphate | cytosol | 2.3.1.15 | - | -
palmitoyl-1-acylglycerol-3-phosphate O-acyltransferase | Palmitoyl-CoA + 1-hexadecanoyl-sn-glycerol 3-phosphate => CoA + 1,2-dihexadecanoyl-sn-glycerol 3-phosphate | cytosol | 2.3.1.51 | - | -
isoheptadecanoyl-glycerol-3-phosphate O-acyltransferase | Glycerol-3-phosphate + fa11coa => CoA + 1-isoheptadecanoyl-sn-glycerol 3-phosphate | cytosol | 2.3.1.15 | - | -
isoheptadecanoyl-1-acylglycerol-3-phosphate O-acyltransferase | fa11coa + 1-isoheptadecanoyl-sn-glycerol 3-phosphate => CoA + 1,2-diisoheptadecanoyl-sn-glycerol 3-phosphate | cytosol | 2.3.1.51 | - | -
isoheptadecanoyl-phosphatidic acid phosphatase | H2O + 1,2-diisoheptadecanoyl-sn-glycerol 3-phosphate => Phosphate + H+ + 1,2-Diisoheptadecanoyl-sn-glycerol | cytosol | 3.1.3.4 | - | -
isoheptadecanoyl-Diacylglycerol kinase | ATP + 1,2-Diisoheptadecanoyl-sn-glycerol => ADP + 1,2-diisoheptadecanoyl-sn-glycerol 3-phosphate | cytosol | 2.7.1.107 | - | -
anteisoheptadecanoyl-glycerol-3-phosphate O-acyltransferase | Glycerol-3-phosphate + fa12coa => CoA + 1-anteisoheptadecanoyl-sn-glycerol 3-phosphate | cytosol | 2.3.1.15 | - | -
anteisoheptadecanoyl-1-acylglycerol-3-phosphate O-acyltransferase | fa12coa + 1-anteisoheptadecanoyl-sn-glycerol 3-phosphate => CoA + 1,2-dianteisoheptadecanoyl-sn-glycerol 3-phosphate | cytosol | 2.3.1.51 | - | -
anteisoheptadecanoyl-phosphatidic acid phosphatase | H2O + 1,2-dianteisoheptadecanoyl-sn-glycerol 3-phosphate => Phosphate + H+ + 1,2-Dianteisoheptadecanoyl-sn-glycerol | cytosol | 3.1.3.4 | - | -
anteisoheptadecanoyl-Diacylglycerol kinase | ATP + 1,2-Dianteisoheptadecanoyl-sn-glycerol => ADP + 1,2-dianteisoheptadecanoyl-sn-glycerol 3-phosphate | cytosol | 2.7.1.107 | - | -
isotetradecanoyl-glycerol-3-phosphate O-acyltransferase | Glycerol-3-phosphate + fa1coa => CoA + 1-isotetradecanoyl-sn-glycerol 3-phosphate | cytosol | 2.3.1.15 | - | -
isotetradecanoyl-1-acylglycerol-3-phosphate O-acyltransferase | fa1coa + 1-isotetradecanoyl-sn-glycerol 3-phosphate => CoA + 1,2-diisotetradecanoyl-sn-glycerol 3-phosphate | cytosol | 2.3.1.51 | - | -
isotetradecanoyl-phosphatidic acid phosphatase | H2O + 1,2-diisotetradecanoyl-sn-glycerol 3-phosphate => Phosphate + H+ + 1,2-Diisotetradecanoyl-sn-glycerol | cytosol | 3.1.3.4 | - | -
isotetradecanoyl-Diacylglycerol kinase | ATP + 1,2-Diisotetradecanoyl-sn-glycerol => ADP + 1,2-diisotetradecanoyl-sn-glycerol 3-phosphate | cytosol | 2.7.1.107 | - | -
isopentadecanoyl-glycerol-3-phosphate O-acyltransferase | Glycerol-3-phosphate + fa3coa => CoA + 1-isopentadecanoyl-sn-glycerol 3-phosphate | cytosol | 2.3.1.15 | - | -
isopentadecanoyl-1-acylglycerol-3-phosphate O-acyltransferase | fa3coa + 1-isopentadecanoyl-sn-glycerol 3-phosphate => CoA + 1,2-diisopentadecanoyl-sn-glycerol 3-phosphate | cytosol | 2.3.1.51 | - | -
isopentadecanoyl-phosphatidic acid phosphatase | H2O + 1,2-diisopentadecanoyl-sn-glycerol 3-phosphate => Phosphate + H+ + 1,2-Diisopentadecanoyl-sn-glycerol | cytosol | 3.1.3.4 | - | -
isopentadecanoyl-Diacylglycerol kinase | ATP + 1,2-Diisopentadecanoyl-sn-glycerol => ADP + 1,2-diisopentadecanoyl-sn-glycerol 3-phosphate | cytosol | 2.7.1.107 | - | -
anteisopentadecanoyl-glycerol-3-phosphate O-acyltransferase | Glycerol-3-phosphate + fa4coa => CoA + 1-anteisopentadecanoyl-sn-glycerol 3-phosphate | cytosol | 2.3.1.15 | - | -
anteisopentadecanoyl-1-acylglycerol-3-phosphate O-acyltransferase | fa4coa + 1-anteisopentadecanoyl-sn-glycerol 3-phosphate => CoA + 1,2-dianteisopentadecanoyl-sn-glycerol 3-phosphate | cytosol | 2.3.1.51 | - | -
anteisopentadecanoyl-phosphatidic acid phosphatase | H2O + 1,2-dianteisopentadecanoyl-sn-glycerol 3-phosphate => Phosphate + H+ + 1,2-Dianteisopentadecanoyl-sn-glycerol | cytosol | 3.1.3.4 | - | -
anteisopentadecanoyl-Diacylglycerol kinase | ATP + 1,2-Dianteisopentadecanoyl-sn-glycerol => ADP + 1,2-dianteisopentadecanoyl-sn-glycerol 3-phosphate | cytosol | 2.7.1.107 | - | -
isohexadecanoyl-glycerol-3-phosphate O-acyltransferase | Glycerol-3-phosphate + fa6coa => CoA + 1-isohexadecanoyl-sn-glycerol 3-phosphate | cytosol | 2.3.1.15 | - | -
isohexadecanoyl-1-acylglycerol-3-phosphate O-acyltransferase | fa6coa + 1-isohexadecanoyl-sn-glycerol 3-phosphate => CoA + 1,2-diisohexadecanoyl-sn-glycerol 3-phosphate | cytosol | 2.3.1.51 | - | -
isohexadecanoyl-phosphatidic acid phosphatase | H2O + 1,2-diisohexadecanoyl-sn-glycerol 3-phosphate => Phosphate + H+ + 1,2-Diisohexadecanoyl-sn-glycerol | cytosol | 3.1.3.4 | - | -
isohexadecanoyl-Diacylglycerol kinase | ATP + 1,2-Diisohexadecanoyl-sn-glycerol => ADP + 1,2-diisohexadecanoyl-sn-glycerol 3-phosphate | cytosol | 2.7.1.107 | - | -
fatty-acid-CoA ligase (octadecanoate transport via vectoral Co-A coupling) | ATP + CoA + H+ + ocdca => PPi + AMP + strcoa | cytosol | 6.2.1.3 | - | -
stearoyl-1-acylglycerol-3-phosphate O-acyltransferase | strcoa + 1-octadecanoyl-sn-glycerol 3-phosphate => CoA + 1,2-dioctadecanoyl-sn-glycerol 3-phosphate | cytosol | 2.3.1.51 | - | -
fatty-acid-CoA ligase (hexadecenoate transport via vectoral Co-A coupling) | ATP + CoA + H+ + hexadecenoate => PPi + AMP + Hexadecenoyl-CoA | cytosol | 6.2.1.3 | - | -
myristoyl-1-acylglycerol-3-phosphate O-acyltransferase | Myristoyl-CoA + 1-tetradecanoyl-sn-glycerol 3-phosphate => CoA + 1,2-ditetradecanoyl-sn-glycerol 3-phosphate | cytosol | 2.3.1.51 | - | -
Phosphatidate phosphatase (n-C14:0) | H2O + 1,2-ditetradecanoyl-sn-glycerol 3-phosphate => Phosphate + H+ + 1,2-Diacyl-sn-glycerol ditetradecanoyl | cytosol | 3.1.3.4 | - | -
diacylglycerol kinase (n-C14:0) | ATP + 1,2-Diacyl-sn-glycerol ditetradecanoyl => ADP + 1,2-ditetradecanoyl-sn-glycerol 3-phosphate | cytosol | 2.7.1.107 | - | -
fatty-acid-CoA ligase (octadecenoate transport via vectoral Co-A coupling) | ATP + CoA + H+ + octadecenoate => PPi + AMP + Octadecenoyl-CoA | cytosol | 6.2.1.3 | - | -
Lysophospholipase L1 (2-acylglycerophosphotidate, n-C14:1) (periplasm) | H2O + 1-tetradec-7-enoyl-sn-glycerol 3-phosphate => H+ + Glycerol-3-phosphate + tetradecenoate | cytosol | 3.1.1.5 | - | -
fatty-acid-CoA ligase (tetradecenoate transport via vectoral Co-A coupling) | ATP + CoA + H+ + tetradecenoate => PPi + AMP + Tetradecenoyl-CoA | cytosol | 6.2.1.3 | - | -
Phosphatidate phosphatase (n-C18:1) | H2O + 1,2-dioctadec-11-enoyl-sn-glycerol 3-phosphate => Phosphate + H+ + 1,2-Diacyl-sn-glycerol dioctadec-11-enoyl | cytosol | 3.1.3.4 | - | -
diacylglycerol kinase (n-C18:1) | ATP + 1,2-Diacyl-sn-glycerol dioctadec-11-enoyl => ADP + 1,2-dioctadec-11-enoyl-sn-glycerol 3-phosphate | cytosol | 2.7.1.107 | - | -
Phosphatidate phosphatase (n-C14:1) | H2O + 1,2-ditetradec-7-enoyl-sn-glycerol 3-phosphate => Phosphate + H+ + 1,2-Diacyl-sn-glycerol ditetradec-7-enoyl | cytosol | 3.1.3.4 | - | -
diacylglycerol kinase (n-C14:1) | ATP + 1,2-Diacyl-sn-glycerol ditetradec-7-enoyl => ADP + 1,2-ditetradec-7-enoyl-sn-glycerol 3-phosphate | cytosol | 2.7.1.107 | - | -
1-tetradecanoyl-sn-glycerol 3-phosphate O-acyltransferase (n-C12:0) | Dodecanoyl-ACP + 1-dodecanoyl-sn-glycerol 3-phosphate => ACP + 1,2-didodecanoyl-sn-glycerol 3-phosphate | cytosol | 2.3.1.51 | - | -
Phosphatidate phosphatase (n-C12:0) | H2O + 1,2-didodecanoyl-sn-glycerol 3-phosphate => Phosphate + H+ + 1,2-Diacyl-sn-glycerol didodecanoyl | cytosol | 3.1.3.4 | - | -
diacylglycerol kinase (n-C12:0) | ATP + 1,2-Diacyl-sn-glycerol didodecanoyl => ADP + 1,2-didodecanoyl-sn-glycerol 3-phosphate | cytosol | 2.7.1.107 | - | -
Lysophospholipase L1 (2-acylglycerophosphotidate, n-C12:0) (periplasm) | H2O + 1-dodecanoyl-sn-glycerol 3-phosphate => H+ + Glycerol-3-phosphate + ddca | cytosol | 3.1.1.5 | - | -
fatty-acid-CoA ligase (dodecanoate transport via vectoral Co-A coupling) | ATP + CoA + H+ + ddca => PPi + AMP + Lauroyl-CoA | cytosol | 6.2.1.3 | - | -
Glycerone phosphate phosphohydrolase (alkaline optimum) | H2O + Glycerone-phosphate => Phosphate + H+ + Glycerone | cytosol | 3.1.3.1 | - | -
Dethiobiotin:sulfur sulfurtransferase | 2 S + Dethiobiotin => BIOT + H2S | cytosol | 2.8.1.6 | - | -
Biotin:apo-[acetyl-CoA:carbondioxide ligase (ADP-forming)] ligase | ATP + H+ + BIOT + Apo-[acetyl-CoA carboxylase] => PPi + AMP + Holo-[acetyl-CoA carboxylase] | cytosol | 6.3.4.15 | - | -
sn-Glycero-3-phospho-1-inositol glycerophosphohydrolase | H2O + sn-glycero-3-Phospho-1-inositol => Glycerol-3-phosphate + L-Inositol | cytosol | 3.1.4.44, 3.1.4.46 | - | -
S-(5-deoxy-D-ribos-5-yl)-L-homocysteine homocysteine-lyase | H2O + S-Ribosylhomocysteine => D-Ribose + Homocysteine | cytosol | 4.4.1.21 | - | -
citrate hydro-lyase | Citrate <=> Isocitrate | cytosol | 4.2.1.3 | - | -
Lactose 6-phosphate galactohydrolase | H2O + Lactose-6-phosphate => Phosphate + H+ + LACT | cytosol | 3.2.1.23 | - | -
Lactose galactohydrolase | H2O + LACT => D-Glucose + Galactose | cytosol | 3.2.1.108, 3.2.1.23 | - | -
Amylomaltase (maltohexaose) | Maltose + Maltohexaose <=> D-Glucose + Maltoheptaose | cytosol | 2.4.1.25 | - | -
Glucokinase | ATP + D-Glucose => ADP + beta-D-Glucose 6-phosphate | cytosol | 2.7.1.2 | - | -
beta-glucosidase (methyl-alpha-D-glucoside) | H2O + alpha-Methyl-D-glucoside <=> D-Glucose + Methanol | cytosol | 3.2.1.21 | - | -
beta-glucosidase | H2O + beta-Methylglucoside <=> D-Glucose + Methanol | cytosol | 3.2.1.21 | - | -
Protein-L-glutamate-O4-methyl-ester acylhydrolase | H2O + Protein glutamate methyl ester <=> H+ + Methanol + Protein glutamate | cytosol | 3.1.1.61 | - | -
S-Adenosyl-L-methionine:protein-L-glutamate O-methyltransferase | S-Adenosyl-L-methionine + Protein glutamate => S-Adenosyl-homocysteine + Protein glutamate methyl ester | cytosol | 2.1.1.80 | - | -
aldose-1-epimerase | beta D-Galactose <=> Galactose | cytosol | 5.1.3.3 | - | -
Pyrimidine-5'-nucleotide phosphoribo(deoxyribo)hydrolase | H2O + Pyrimidine 5'-nucleotide => 3 H+ + ribose-5-phosphate + Pyrimidine | cytosol | 3.2.2.10 | - | -
Purine nucleoside:orthophosphate ribosyltransferase | Phosphate + H+ + Nebularine <=> Purine + Ribose 1-phosphate | cytosol | 2.4.2.1 | - | -
Shikimate:NADP+ 5-oxidoreductase | NADPH + H+ + 5-Dehydroshikimate => NADP + Shikimate | cytosol | 1.1.1.25 | - | -
2-Acyl-sn-glycero-3-phosphocholine acylhydrolase | H2O + 3-Lysolecithin => Carboxylic acid + H+ + Glycerophosphocholine | cytosol | 3.1.1.5 | - | -
(R)-10-Hydroxystearate 10-hydro-lyase | H2O + Oleate => (R)-10-Hydroxystearate | cytosol | 4.2.1.53 | - | -
2-Propyn-1-al:NAD+ oxidoreductase | H2O + NAD + 2-Propyn-1-al => NADH + 2 H+ + Propynoate | cytosol | 1.2.1.3 | - | -
dTDPglucose 4-epimerase | dTDPglucose <=> dTDP-galactose | cytosol | 5.1.3.2 | - | -
2-Acetolactate methylmutase | 2-Oxo-3-hydroxyisovalerate => ALCTT | cytosol | 5.4.99.3, 1.1.1.86 | - | -
3'-Ribonucleotide phosphohydrolase | H2O + 3'-Ribonucleotide => Phosphate + H+ + Ribonucleoside | cytosol | 3.1.3.6 | - | -
(2R,3S)-2,3-dimethylmalate hydro-lyase (dimethylmaleate-forming) | (2R,3S)-2,3-Dimethylmalate <=> H2O + Dimethylmaleic acid | cytosol | 4.2.1.85 | - | -
Nucleoside-2',3'-cyclic-phosphate 3'-nucleotidohydrolase | H2O + 2',3'-Cyclic nucleotide => Nucleoside 3'-phosphate | cytosol | 3.1.4.16 | - | -
Galactosylglycerol galactohydrolase | H2O + Galactosylglycerol => Glycerol + Galactose | cytosol | 3.2.1.23 | - | -
Digalactosylceramide galactohydrolase | H2O + Digalactosylceramide => Galactose + Cerebroside | cytosol | 3.2.1.22 | - | -
N-Acetylmuramoyl-Ala amidohydrolase | H2O + N-Acetylmuramoyl-Ala <=> L-Alanine + N-Acetyl-D-muramoate | cytosol | 3.5.1.28 | - | -
N-Acetylmuramoyl-Ala amidohydrolase | H2O + N-Acetylmuramoyl-Ala <=> L-Alanine + N-Acetylmuramate | cytosol | 3.5.1.28 | - | -
Trihexosylceramide N-acetylhexosaminohydrolase | H2O + Globoside => N-Acetyl-D-chondrosamine + Trihexosylceramide | cytosol | 3.2.1.52 | - | -
3-Phospho-D-erythronate hydro-lyase | 3-Phospho-D-erythronate <=> H2O + Phosphoenol-4-deoxy-3-tetrulosonate | cytosol | 4.2.1.11 | - | -
(S)-4-Amino-5-oxopentanoate:NADP+ 5-oxidoreductase | NADP + Phosphate + L-Glutamate1-semialdehyde <=> NADPH + L-Glutamyl 1-phosphate | cytosol | 1.2.1.41 | - | -
Glycoprotein-N-acetyl-D-glucosaminyl-phospho-D-mannose | H2O + Glycoprotein N-acetyl-D-glucosaminyl-phospho-D-mannose => N-Acetyl-D-glucosamine + Glycoprotein phospho-D-mannose | cytosol | 3.1.4.45 | - | -
Glycodeoxycholate amidohydrolase | H2O + Glycodeoxycholate <=> Glycine + Deoxycholate | cytosol | 3.5.1.24 | - | -
Taurodeoxycholate amidohydrolase | H2O + Taurodeoxycholate <=> Taurine + Deoxycholate | cytosol | 3.5.1.24 | - | -
1-(1-Alkenyl)-sn-glycero-3-phosphocholine acylhydrolase | H2O + 1-Alkenylglycerophosphocholine => H+ + Glycerophosphocholine + Alkenate | cytosol | 3.1.1.5 | - | -
UDPgalactose:beta-D-galactosyl-1,4-N-acetyl-D-glucosamine | UDP-galactose + N-Acetyllactosamine <=> UDP + alpha-D-Galactosyl-1,3-beta-D-galactosyl-1,4-N-acetyl-D-glucosamine | cytosol | 2.4.1.87 | - | -
UDPgalactose:beta-D-galactosyl-beta-1,4-N-acetyl-D-glucosaminyl- | UDP-galactose + beta-D-Galactosyl-beta-1,4-N-acetyl-D-glucosaminylglycopeptide <=> UDP + alpha-D-Galactosyl-1,3-D-galactosylbeta-1,4-N-acetyglucosaminyl- glycopeptide | cytosol | 2.4.1.87 | - | -
ATP:L-methione S-adenosyltransferase | H2O + ATP + Selenomethionine <=> Phosphate + PPi + Se-Adenosylselenomethionine | cytosol | 2.5.1.6 | - | -
dTDP-6-deoxy-L-mannose:NADP+ 4-oxidoreductase | NADPH + H+ + GDP-4-oxo-L-rhamnose => NADP + GDP-L-rhamnose | cytosol | 1.1.1.133 | - | -
rxn03282 | NAD + 5beta-Cholestane-3alpha,7alpha,26-triol <=> NADH + H+ + 3alpha,7alpha-Dihydroxy-5beta-cholestan-26-al | cytosol | 1.1.1.1 | - | -
3alpha,7alpha-Dihydroxy-5beta-cholestan-26-al:NAD+ oxidoreductase | H2O + NAD + 3alpha,7alpha-Dihydroxy-5beta-cholestan-26-al => NADH + 2 H+ + 3alpha,7alpha-Dihydroxy-5beta-cholestanate | cytosol | 1.2.1.3 | - | -
Selenocystathionine Lysteine-lyase (deaminating) | H2O + Selenocystathionine <=> NH3 + 2-Oxobutyrate + Selenocysteine | cytosol | 4.4.1.1 | - | -
Se-Adenosylselenohomocysteine hydrolase | H2O + Se-Adenosylselenohomocysteine <=> Adenosine + Selenohomocysteine | cytosol | 3.3.1.1 | - | -
Undecaprenyl-diphospho-N-acetylmuramoyl-(N-acetylglucosamine)- | ATP + NH3 + Undecaprenyl-diphospho-N-acetylmuramoyl--N-acetylglucosamine-L-ala-D-glu-meso-2-6-diaminopimeloyl-D-ala-D-ala => ADP + Phosphate + H+ + Undecaprenyl-diphospho-N-acetylmuramoyl-(N-acetylglucosamine)-L-alanyl-D-glutaminyl-meso-2,6-diaminopimeloyl-D-alanyl-D-alanine | cytosol | 6.3.1.2 | - | -
Gal-beta1->3GalNAc-beta1->4Gal-beta1->4Glc-beta1->1'Cer | H2O + GA1 => Galactose + GA2 | cytosol | 3.2.1.23 | - | -
beta-D-Galactosyl-1,4-beta-D-glucosylceramide | H2O + GA2 => N-Acetyl-D-chondrosamine + LacCer | cytosol | 3.2.1.52 | - | -
Acylneuraminyl hydrolase | H2O + GQ1 => Neu5Ac + GT1b | cytosol | 3.2.1.18 | - | -
rxn03467 | H2O + GT1b => Neu5Ac + GD1b | cytosol | 3.2.1.18 | - | -
rxn03548 | trans-3-Chloro-2-propene-1-ol => 2 H+ + 3-Chloroallyl aldehyde | cytosol | 1.1.1.1 | - | -
ADPglucose:sn-glycerol-3-phosphate 2-beta-D-glucosyltransferase | H2O + 3-Chloroallyl aldehyde => 3 H+ + cis-3-Chloroacrylic acid | cytosol | 1.2.1.3 | - | -
rxn03549 | cis-3-Chloro-2-propene-1-ol => 2 H+ + 3-Chloroallyl aldehyde | cytosol | 1.1.1.1 | - | -
trans-hexaprenyltranstransferase | Isopentenyldiphosphate + all-trans-Hexaprenyl diphosphate => PPi + all-trans-Heptaprenyl diphosphate | cytosol | 2.5.1.30 | - | -
rxn12008 | Isopentenyldiphosphate + all-trans-Heptaprenyl diphosphate => PPi + Farnesylfarnesylgeraniol | cytosol | 2.5.1.- | - | -
(E)-octaprenyl-diphosphate:isopentenyl-diphosphate | Isopentenyldiphosphate + Farnesylfarnesylgeraniol => PPi + Solanesyl diphosphate | cytosol | 2.5.1.11 | - | -
(E)-nonaprenyl-diphosphate:isopentenyl-diphosphatenonaprenyltranstransferase | Isopentenyldiphosphate + Solanesyl diphosphate => PPi + all trans Decaprenyl diphosphate | cytosol | 2.5.1.- | - | -
di-trans,poly-cis-decaprenyl-diphosphate:isopentenyl-diphosphate | Isopentenyldiphosphate + all trans Decaprenyl diphosphate => PPi + Bactoprenyl diphosphate | cytosol | 2.5.1.31 | - | -
murein polymerizing transglycosylase 2 (three linked units) | Undecaprenyl-diphospho-N-acetylmuramoyl--N-acetylglucosamine-L-ala-D-glu-meso-2-6-diaminopimeloyl-D-ala-D-ala + two linked disacharide pentapeptide murein units (uncrosslinked, middle of chain) <=> Bactoprenyl diphosphate + three linked disacharide pentapeptide murein units (uncrosslinked, middle of chain) | cytosol | - | - | -
murein crosslinking transpeptidase 1A:(A2pm->D-ala) (periplasm) | three linked disacharide pentapeptide murein units (uncrosslinked, middle of chain) <=> 2 D-Alanine + three disacharide linked murein units (pentapeptide crosslinked tetrapeptide (A2pm->D-ala) tetrapeptide corsslinked tetrapeptide (A2pm->D-ala)) (middle of chain) | cytosol | - | - | -
murein D,D-carboxypeptidase (murein5px4p) (periplasm) | H2O + two disacharide linked murein units, pentapeptide crosslinked tetrapeptide (A2pm->D-ala) (middle of chain) <=> D-Alanine + two disacharide linked murein units, tetrapeptide corsslinked tetrapeptide (A2pm->D-ala) (middle of chain) | cytosol | 3.4.16.4 | - | -
murein D,D-carboxypeptidase (murein5px4px4p) (periplasm) | H2O + three disacharide linked murein units (pentapeptide crosslinked tetrapeptide (A2pm->D-ala) tetrapeptide corsslinked tetrapeptide (A2pm->D-ala)) (middle of chain) <=> D-Alanine + three disacharide linked murein units (tetrapeptide crosslinked tetrapeptide (A2pm->D-ala) & tetrapeptide corsslinked tetrapeptide (A2pm->D-ala)) (middle of chain) | cytosol | 3.4.16.4 | - | -
murein D,D-carboxypeptidase (murein5p5p) (periplasm) | H2O + two linked disacharide pentapeptide murein units (uncrosslinked, middle of chain) <=> D-Alanine + two linked disacharide pentapeptide and tetrapeptide murein units (uncrosslinked, middle of chain) | cytosol | 3.4.16.4 | - | -
murein D,D-carboxypeptidase (murein5p4p) (periplasm) | H2O + two linked disacharide pentapeptide and tetrapeptide murein units (uncrosslinked, middle of chain) <=> D-Alanine + two linked disacharide tetrapeptide murein units (uncrosslinked, middle of chain) | cytosol | 3.4.16.4 | - | -
murein D,D-carboxypeptidase (murein5p3p) (periplasm) | H2O + two linked disacharide pentapeptide and tripeptide murein units (uncrosslinked, middle of chain) <=> D-Alanine + two linked disacharide tetrapeptide and tripeptide murein units (uncrosslinked, middle of chain) | cytosol | 3.4.16.4 | - | -
murein L,D-carboxypeptidase (murein4p4p) (periplasm) | H2O + two linked disacharide tetrapeptide murein units (uncrosslinked, middle of chain) <=> D-Alanine + two linked disacharide tetrapeptide and tripeptide murein units (uncrosslinked, middle of chain) | cytosol | 3.4.17.13 | - | -
murein L,D-carboxypeptidase (murein4p3p) (periplasm) | H2O + two linked disacharide tetrapeptide and tripeptide murein units (uncrosslinked, middle of chain) <=> D-Alanine + two linked disacharide tripeptide murein units (uncrosslinked, middle of chain) | cytosol | 3.4.17.13 | - | -
D-alanine-poly(phosphoribitol) ligase | 45 ATP + 45 D-Alanine + Prenol-45n teichoic acid => 45 PPi + 45 AMP + Prenol-45n teichoic acid-alanine substituted | cytosol | 6.1.1.13 | - | -
murein D,D-endopeptidase (murein5px4p) (periplasm) | H2O + two disacharide linked murein units, pentapeptide crosslinked tetrapeptide (A2pm->D-ala) (middle of chain) <=> two linked disacharide pentapeptide and tetrapeptide murein units (uncrosslinked, middle of chain) | cytosol | - | - | -
ATP:5-dehydro-2-deoxy-D-gluconate 6-phosphotransferase | ATP + DKH <=> ADP + DKHP | cytosol | 2.7.1.92 | - | -
N,N-dimethyl-1,4-phenylenediamine, aniline:NADP+ oxidoreductase | NADPH + 3 H+ + Methyl yellow => NADP + Aniline + p-Amino-N,N-dimethylaniline | cytosol | 1.7.1.6 | - | -
S-adenosyl-L-methionine:(E)-prop-1-ene-1,2,3-tricarboxylate | S-Adenosyl-L-methionine + trans-Aconitate => S-Adenosyl-homocysteine + (E)-3-(Methoxycarbonyl)pent-2-enedioate | cytosol | 2.1.1.144 | - | -
rxn04286 | dTDP-4-oxo-6-deoxy-D-glucose <=> dTDP-3-oxo-6-deoxy-D-glucose | cytosol | - | - | -
L-iditol:NAD+ 2-oxidoreductase | NADH + H+ + L-Sorbose => NAD + L-Iditol | cytosol | 1.1.1.14 | - | -
5'-ribonucleotide phosphohydrolase | H2O + 5'-Ribonucleotide => Phosphate + H+ + Ribonucleoside | cytosol | 3.1.3.5 | - | -
S-prenyl-L-cysteine:oxygen oxidoreductase | H2O + O2 + Prenyl-L-cysteine => H2O2 + L-Cysteine + Prenal | cytosol | 1.8.3.5 | - | -
FACOAL140(ISO) | ATP + CoA + H+ + fa1 => PPi + AMP + fa1coa | cytosol | 6.2.1.3 | - | -
FACOAL150(anteiso) | ATP + CoA + H+ + fa4 => PPi + AMP + fa4coa | cytosol | 6.2.1.3 | - | -
FACOAL150(ISO) | ATP + CoA + H+ + fa3 => PPi + AMP + fa3coa | cytosol | 6.2.1.3 | - | -
FACOAL160(ISO) | ATP + CoA + H+ + fa6 => PPi + AMP + fa6coa | cytosol | 6.2.1.3 | - | -
FACOAL170(anteiso) | ATP + CoA + H+ + fa12 => PPi + AMP + fa12coa | cytosol | 6.2.1.3 | - | -
FACOAL170(ISO) | ATP + CoA + H+ + fa11 => PPi + AMP + fa11coa | cytosol | 6.2.1.3 | - | -
cysteine synthase (Thiosulfate) | H2S2O3 + O-Acetyl-L-serine + trdrd => Acetate + Sulfite + L-Cysteine + trdox | cytosol | 4.2.99.8, 2.5.1.47, 2.5.1.49 | - | -
Chloride:hydrogen-peroxide oxidoreductase | H2O2 + 2 Cl- + 2 RH <=> 2 H2O + 2 RCl | cytosol | 1.11.1.10 | - | -
rxn05778 | NADH + NH3 + 2-Oxo acid => H2O + NAD + alpha-Amino acid | cytosol | 1.4.1.1, 1.4.1.2, 1.4.1.3, 1.4.1.4, 1.4.1.5, 1.4.1.7, 1.4.1.8, 1.4.1.9, 1.4.1.10, 1.4.1.12, 1.4.1.15, 1.4.1.19, 1.4.1.20 | - | -
rxn05779 | NADPH + NH3 + 2-Oxo acid => H2O + NADP + alpha-Amino acid | cytosol | 1.4.1.1, 1.4.1.2, 1.4.1.3, 1.4.1.4, 1.4.1.5, 1.4.1.7, 1.4.1.8, 1.4.1.9, 1.4.1.10, 1.4.1.12, 1.4.1.15, 1.4.1.19, 1.4.1.20 | - | -
Aldehyde:NAD+ oxidoreductase | H2O + NAD + RCHO => NADH + Carboxylic acid + 2 H+ | cytosol | 1.2.1.3 | - | -
3-Acylpyruvate acylhydrolase | H2O + 3-Acylpyruvate => Pyruvate + Carboxylic acid + H+ | cytosol | 3.7.1.5 | - | -
Secondary_alcohol:NAD+ oxidoreductase | NADH + H+ + Ketone => NAD + Secondary alcohol | cytosol | 1.1.1.1 | - | -
primary_alcohol:NADP+ oxidoreductase | NADPH + H+ + RCHO => NADP + 1-Alcohol | cytosol | 1.1.1.2, 1.1.1.71 | - | -
Orthophosphoric-monoester phosphohydrolase (alkaline optimum) | H2O + Phosphate monoester => Phosphate + Alcohol + H+ | cytosol | 3.1.3.1, 3.1.3.2 | - | -
Carboxylic-ester hydrolase | H2O + Carboxylic ester => Carboxylic acid + Alcohol + H+ | cytosol | 3.1.1.1 | - | -
Dethiobiotin:sulfur sulfurtransferase | 2 S-Adenosyl-L-methionine + S + Dethiobiotin => 2 L-Methionine + BIOT + 2 5'-Deoxyadenosine | cytosol | 2.8.1.6 | - | -
Formate acetyltransferase-glycine | S-Adenosyl-L-methionine + Dihydroflavodoxin + [Formate C-acetyltransferase]-glycine <=> L-Methionine + 5'-Deoxyadenosine + Flavodoxin semiquinone + [Formate C-acetyltransferase]-glycin-2-yl radical | cytosol | 1.97.1.4 | - | -
L-Histidinal:NAD+ oxidoreductase | 2 NADH + H+ + L-Histidine => H2O + 2 NAD + L-Histidinal | cytosol | 1.1.1.23 | - | -
2-Lysophosphatidylcholine acylhydrolase | 2 H2O + Lecithin => 2 Carboxylic acid + 2 H+ + Glycerophosphocholine | cytosol | 3.1.1.5 | - | -
triacylglycerol acylhydrolase | H2O + Triglyceride => Carboxylic acid + H+ + 1,2-Diacyl-sn-glycerol | cytosol | 3.1.1.3, 3.1.1.34, 3.1.1.79 | - | -
1,2-Diacyl-sn-glycerol acylhydrolase | H2O + 1,2-Diacyl-sn-glycerol => Carboxylic acid + H+ + 2-Glyceride | cytosol | 3.1.1.3 | - | -
acyl-[acyl-carrier-protein]:NAD+ oxidoreductase | NADH + H+ + trans-2,3-Dehydroacyl-[acyl-carrier protein] => NAD + Acyl-[acyl-carrier protein] | cytosol | 1.3.1.9 | - | -
NADH:ubiquinone oxidoreductase | NADH + H+ + Q => NAD + QH2 | cytosol | 1.6.5.3 | - | -
UDPgalactose:beta-D-galactosyl-1,4-N-acetyl-D-glucosaminide | UDP-galactose + beta-D-Galactosyl-1,4-N-acetyl-D-glucosaminyl-R <=> UDP + alpha-D-Galactosyl-1,3-beta-D-galactosyl-1,4-N-acetyl-D- glucosaminyl-R | cytosol | 2.4.1.87 | - | -
rxn06285 | S-Adenosyl-L-methionine + DNA adenine => S-Adenosyl-homocysteine + H+ + DNA 6-methylaminopurine | cytosol | 2.1.1.72 | - | -
S-Adenosyl-L-methionine:DNA-cytosine N-methyltransferase | S-Adenosyl-L-methionine + DNA cytosine => S-Adenosyl-homocysteine + H+ + DNA N4-methylcytosine | cytosol | 2.1.1.113 | - | -
tRNA-uridine uracilmutase | tRNA uridine => tRNA pseudouridine | cytosol | 5.4.99.12 | - | -
alpha-L-fucoside fucohydrolase | H2O + alpha-L-Fucoside => Alcohol + L-Fucose | cytosol | 3.2.1.51 | - | -
(3R)-3-Hydroxyacyl-CoA hydro-lyase | (R)-3-Hydroxyacyl-CoA <=> H2O + cis-2,3-Dehydroacyl-CoA | cytosol | 4.2.1.17 | - | -
rxn06394 | H2O + GM3 => Neu5Ac + LacCer | cytosol | 3.2.1.18 | - | -
tRNA-guanine:queuine tRNA-ribosyltransferase | Base Q + tRNA guanine => H+ + Guanine + tRNA queuine | cytosol | 2.4.2.29 | - | -
Monoamide of a dicarboxylic acid amidohydrolase | H2O + Monoamide of a dicarboxylic acid => NH3 + Dicarboxylate | cytosol | 3.5.1.3 | - | -
(S)-2-haloacid halidohydrolase | H2O + (S)-2-Haloacid <=> 2 H+ + Halide + (R)-2-Hydroxyacid | cytosol | 3.8.1.2, 3.8.1.10 | - | -
Monocarboxylic acid amide amidohydrolase | H2O + Monocarboxylic acid amide => NH3 + Carboxylic acid | cytosol | 3.5.1.4 | - | -
S-(2-Hydroxyacyl)glutathione hydrolase | H2O + S-(2-Hydroxyacyl)glutathione => GSH + 2-Hydroxy carboxylate | cytosol | 3.1.2.6 | - | -
arsenate reductase | 2 GSH + 2 H+ + Arsenate <=> H2O + Oxidized glutathione + Arsenite | cytosol | 1.20.4.1 | - | -